One subsystem of iTSA525 (Wheaties91/ctherm_tsacch_coculture), a genome-scale metabolic model of an organism or community that the file does not name: 4 reactions and 4 genes.

reaction | equation | compartment | EC | gene rule | PMID
rxn05109 | Acetyl-CoA + Pyruvate + H2O → (R)-2-methylmalate + CoA + H+ | cytoplasm | 2.3.1.182 | formate_acetyltransferase | -
2-methylmalate hydrolyase (2-methylameate-forming) | (R)-2-methylmalate → (R)-2-methylmaleate + H2O | cytoplasm | 4.2.1.35 | 3__isopropylmalate_dehydratase_large_subunit or 3__isopropylmalate_dehydratase_small_subunit | -
2-methylmaleate hydratase | (R)-2-methylmaleate + H2O → d-erythro-3-methylmalate | cytoplasm | 4.2.1.35 | 3__isopropylmalate_dehydratase_large_subunit or 3__isopropylmalate_dehydratase_small_subunit | -
(2R,3S)-3-methylmalate:NAD+ oxidoreductase | d-erythro-3-methylmalate + NAD+ → CO2 + NADH + 2-Oxobutanoate | cytoplasm | 1.1.1.85 | 3__isopropylmalate_dehydrogenase | -

Subsystem: Valine, leucine, and isoleucine biosynthesis